Carbon metabolism - Brevundimonas sp. LM2
KEGG pathway brl01200
Organism: Brevundimonas sp. LM2 (Prokaryotes > Bacteria > Alphaproteobacteria > Brevundimonas)
Projected from a reference pathway through KEGG orthologs, so not all of it need apply to this organism.
Class: Pathway map

Citrate cycle (TCA cycle, Krebs cycle) (module M00009, complete in this genome)
1. Acetyl-CoA + Oxaloacetate <=> Citrate. Citrate + CoA <=> Acetyl-CoA + H2O + Oxaloacetate (R00351, EC 2.3.3.1). Catalysed by citrate synthase: BZG35_04865, BZG35_10520.
2. Citrate => Isocitrate. Citrate <=> cis-Aconitate + H2O (R01325, EC 4.2.1.3). Catalysed by aconitate hydratase: BZG35_03290. Then: Isocitrate <=> cis-Aconitate + H2O (R01900, EC 4.2.1.3). Catalysed by aconitate hydratase: BZG35_03290. Alternatively: Citrate <=> Isocitrate (R01324, EC 4.2.1.3). Catalysed by aconitate hydratase: BZG35_03290.
3. Isocitrate => 2-Oxoglutarate. Isocitrate + NADP+ <=> Oxalosuccinate + NADPH + H+ (R01899, EC 1.1.1.42). Catalysed by isocitrate dehydrogenase: BZG35_14385. Then: Oxalosuccinate <=> 2-Oxoglutarate + CO2 (R00268, EC 1.1.1.42). Catalysed by isocitrate dehydrogenase: BZG35_14385. Alternatively: Isocitrate + NADP+ <=> 2-Oxoglutarate + CO2 + NADPH + H+ (R00267, EC 1.1.1.42). Catalysed by isocitrate dehydrogenase: BZG35_14385.
4. 2-Oxoglutarate + Enzyme N6-(lipoyl)lysine => [Dihydrolipoyllysine-residue succinyltransferase] S-succinyldihydrolipoyllysine. 2-Oxoglutarate + Thiamin diphosphate <=> 3-Carboxy-1-hydroxypropyl-ThPP + CO2 (R00621, EC 1.2.4.2). Catalysed by 2-oxoglutarate dehydrogenase E1 component: BZG35_02710. Then: 3-Carboxy-1-hydroxypropyl-ThPP + Enzyme N6-(lipoyl)lysine <=> [Dihydrolipoyllysine-residue succinyltransferase] S-succinyldihydrolipoyllysine + Thiamin diphosphate (R03316, EC 1.2.4.2). Catalysed by 2-oxoglutarate dehydrogenase E1 component: BZG35_02710. Alternatively: 2-Oxoglutarate + Enzyme N6-(lipoyl)lysine <=> [Dihydrolipoyllysine-residue succinyltransferase] S-succinyldihydrolipoyllysine + CO2 (R01700, EC 1.2.4.2). Catalysed by 2-oxoglutarate dehydrogenase E1 component: BZG35_02710.
5. [Dihydrolipoyllysine-residue succinyltransferase] S-succinyldihydrolipoyllysine => Succinyl-CoA + Enzyme N6-(dihydrolipoyl)lysine. Succinyl-CoA + Enzyme N6-(dihydrolipoyl)lysine <=> CoA + [Dihydrolipoyllysine-residue succinyltransferase] S-succinyldihydrolipoyllysine (R02570, EC 2.3.1.61). Catalysed by 2-oxoglutarate dehydrogenase E2 component (dihydrolipoamide succinyltransferase): BZG35_02715.
6. Enzyme N6-(dihydrolipoyl)lysine => Enzyme N6-(lipoyl)lysine. Enzyme N6-(dihydrolipoyl)lysine + NAD+ <=> Enzyme N6-(lipoyl)lysine + NADH + H+ (R07618, EC 1.8.1.4). Catalysed by dihydrolipoyl dehydrogenase: BZG35_02435, BZG35_09885, BZG35_17475.
7. Succinyl-CoA <=> Succinate. ATP + Succinate + CoA <=> ADP + Orthophosphate + Succinyl-CoA (R00405, EC 6.2.1.5). Catalysed by succinyl-CoA synthetase alpha subunit: BZG35_02705; succinyl-CoA synthetase beta subunit: BZG35_02685.
8. Succinate <=> Fumarate. Quinone + Succinate <=> Hydroquinone + Fumarate (R02164, EC 1.3.5.1). Catalysed by succinate dehydrogenase flavoprotein subunit: BZG35_01770; succinate dehydrogenase iron-sulfur subunit: BZG35_01765; succinate dehydrogenase cytochrome b subunit: BZG35_01780; succinate dehydrogenase membrane anchor subunit: BZG35_01775.
9. Fumarate <=> (S)-Malate. (S)-Malate <=> Fumarate + H2O (R01082, EC 4.2.1.2). Catalysed by fumarate hydratase, class II: BZG35_10555.
10. (S)-Malate <=> Oxaloacetate. (S)-Malate + NAD+ <=> Oxaloacetate + NADH + H+ (R00342, EC 1.1.1.37). Catalysed by malate dehydrogenase: BZG35_01805, BZG35_02225.

Glycolysis, core module involving three-carbon compounds (module M00002, complete in this genome)
1. Glycerone phosphate <=> D-Glyceraldehyde 3-phosphate. D-Glyceraldehyde 3-phosphate <=> Glycerone phosphate (R01015, EC 5.3.1.1). Catalysed by triosephosphate isomerase (TIM): BZG35_10465.
2. D-Glyceraldehyde 3-phosphate <=> 3-Phospho-D-glyceroyl phosphate. D-Glyceraldehyde 3-phosphate + Orthophosphate + NAD+ <=> 3-Phospho-D-glyceroyl phosphate + NADH + H+ (R01061, EC 1.2.1.12). Catalysed by glyceraldehyde 3-phosphate dehydrogenase (phosphorylating): BZG35_13920.
3. 3-Phospho-D-glyceroyl phosphate <=> 3-Phospho-D-glycerate. ATP + 3-Phospho-D-glycerate <=> ADP + 3-Phospho-D-glyceroyl phosphate (R01512, EC 2.7.2.3). Catalysed by phosphoglycerate kinase: BZG35_13930.
4. 3-Phospho-D-glycerate <=> 2-Phospho-D-glycerate. 2-Phospho-D-glycerate <=> 3-Phospho-D-glycerate (R01518, EC 5.4.2.11). Catalysed by 2,3-bisphosphoglycerate-dependent phosphoglycerate mutase: gpmA (BZG35_00380).
5. 2-Phospho-D-glycerate <=> Phosphoenolpyruvate. 2-Phospho-D-glycerate <=> Phosphoenolpyruvate + H2O (R00658, EC 4.2.1.11). Catalysed by enolase 1/2/3: BZG35_11430.
6. Phosphoenolpyruvate => Pyruvate. ATP + Pyruvate <=> ADP + Phosphoenolpyruvate (R00200, EC 2.7.1.40). Catalysed by pyruvate kinase: BZG35_15415.

Pentose phosphate pathway, non-oxidative phase, fructose-6P => ribose-5P (module M00007, complete in this genome)
1. D-Fructose 6-phosphate + D-Glyceraldehyde 3-phosphate <=> D-Erythrose 4-phosphate + D-Xylulose 5-phosphate (R01067, EC 2.2.1.1). Catalysed by transketolase: BZG35_13910.
2. D-Erythrose 4-phosphate + D-Fructose 6-phosphate <=> Sedoheptulose 7-phosphate + D-Glyceraldehyde 3-phosphate. Sedoheptulose 7-phosphate + D-Glyceraldehyde 3-phosphate <=> D-Erythrose 4-phosphate + D-Fructose 6-phosphate (R08575, EC 2.2.1.2). Catalysed by transaldolase: BZG35_02465.
3. Sedoheptulose 7-phosphate + D-Glyceraldehyde 3-phosphate <=> D-Ribose 5-phosphate + D-Xylulose 5-phosphate (R01641, EC 2.2.1.1). Catalysed by transketolase: BZG35_13910.
4. D-Xylulose 5-phosphate <=> D-Ribulose 5-phosphate. D-Ribulose 5-phosphate <=> D-Xylulose 5-phosphate (R01529, EC 5.1.3.1). Catalysed by ribulose-phosphate 3-epimerase: BZG35_00435.
5. D-Ribulose 5-phosphate <=> D-Ribose 5-phosphate. D-Ribose 5-phosphate <=> D-Ribulose 5-phosphate (R01056, EC 5.3.1.6). Catalysed by ribose 5-phosphate isomerase A: BZG35_12790.

Glyoxylate cycle (module M00012, complete in this genome)
1. Acetyl-CoA + Oxaloacetate <=> Citrate. Reaction R00351 (BZG35_04865, BZG35_10520), as in step 1 of module M00009.
2. Citrate => cis-Aconitate. Reaction R01325 (BZG35_03290), as in step 2 of module M00009.
3. cis-Aconitate => Isocitrate. Reaction R01900 (BZG35_03290), as in step 2 of module M00009.
4. Isocitrate => Glyoxylate. Isocitrate <=> Succinate + Glyoxylate (R00479, EC 4.1.3.1). Catalysed by isocitrate/methylisocitrate lyase: BZG35_12225.
5. Acetyl-CoA + Glyoxylate <=> (S)-Malate. (S)-Malate + CoA <=> Acetyl-CoA + H2O + Glyoxylate (R00472, EC 2.3.3.9). Catalysed by malate synthase: BZG35_05065.
6. (S)-Malate <=> Oxaloacetate. Reaction R00342 (BZG35_01805, BZG35_02225), as in step 10 of module M00009.

Entner-Doudoroff pathway, glucose-6P => glyceraldehyde-3P + pyruvate (module M00008, complete in this genome)
1. beta-D-Glucose 6-phosphate => D-Glucono-1,5-lactone 6-phosphate. beta-D-Glucose 6-phosphate + NADP+ <=> D-Glucono-1,5-lactone 6-phosphate + NADPH + H+ (R02736, EC 1.1.1.363, 1.1.1.49). Catalysed by glucose-6-phosphate 1-dehydrogenase: BZG35_14735.
2. D-Glucono-1,5-lactone 6-phosphate => 6-Phospho-D-gluconate. D-Glucono-1,5-lactone 6-phosphate + H2O <=> 6-Phospho-D-gluconate (R02035, EC 3.1.1.31). Catalysed by 6-phosphogluconolactonase: BZG35_14740.
3. 6-Phospho-D-gluconate => 2-Dehydro-3-deoxy-6-phospho-D-gluconate. 6-Phospho-D-gluconate <=> 2-Dehydro-3-deoxy-6-phospho-D-gluconate + H2O (R02036, EC 4.2.1.12). Catalysed by phosphogluconate dehydratase: BZG35_14745.
4. 2-Dehydro-3-deoxy-6-phospho-D-gluconate <=> D-Glyceraldehyde 3-phosphate + Pyruvate (R05605, EC 4.1.2.14). Catalysed by 2-dehydro-3-deoxyphosphogluconate aldolase / (4S)-4-hydroxy-2-oxoglutarate aldolase: BZG35_04350.

Glycine cleavage system (module M00621, complete in this genome)
1. Glycine + Lipoylprotein <=> [Protein]-S8-aminomethyldihydrolipoyllysine + CO2 (R03425, EC 1.4.4.2). Catalysed by glycine cleavage system P protein (glycine dehydrogenase) subunit 1: BZG35_13485; glycine cleavage system P protein (glycine dehydrogenase) subunit 2: BZG35_13480.
2. [Protein]-S8-aminomethyldihydrolipoyllysine + Tetrahydrofolate <=> Dihydrolipoylprotein + 5,10-Methylenetetrahydrofolate + Ammonia (R04125, EC 2.1.2.10). Catalysed by glycine cleavage system T protein (aminomethyltransferase): BZG35_13495.
3. Dihydrolipoylprotein => Lipoylprotein. Dihydrolipoylprotein + NAD+ <=> Lipoylprotein + NADH + H+ (R03815, EC 1.8.1.4). Catalysed by dihydrolipoyl dehydrogenase: BZG35_02435, BZG35_09885, BZG35_17475.
4. From the substrate of step 2: Glycine + Tetrahydrofolate => Ammonia + 5,10-Methylenetetrahydrofolate. Glycine + Tetrahydrofolate + NAD+ <=> 5,10-Methylenetetrahydrofolate + Ammonia + CO2 + NADH + H+ (R01221, EC 1.4.1.27). Catalysed by glycine cleavage system P protein (glycine dehydrogenase) subunit 1: BZG35_13485; glycine cleavage system P protein (glycine dehydrogenase) subunit 2: BZG35_13480; dihydrolipoyl dehydrogenase: BZG35_02435, BZG35_09885, BZG35_17475; glycine cleavage system T protein (aminomethyltransferase): BZG35_13495; glycine cleavage system H protein: BZG35_13490.

Propanoyl-CoA metabolism, propanoyl-CoA => succinyl-CoA (module M00741, complete in this genome)
1. Propanoyl-CoA => (S)-Methylmalonyl-CoA. ATP + Propanoyl-CoA + HCO3- <=> ADP + Orthophosphate + (S)-Methylmalonyl-CoA (R01859, EC 6.4.1.3). Catalysed by propionyl-CoA carboxylase alpha subunit: BZG35_08175; propionyl-CoA carboxylase beta subunit: BZG35_07045.
2. (S)-Methylmalonyl-CoA => (R)-Methylmalonyl-CoA. (R)-Methylmalonyl-CoA <=> (S)-Methylmalonyl-CoA (R02765, EC 5.1.99.1). Catalysed by methylmalonyl-CoA/ethylmalonyl-CoA epimerase: BZG35_10020.
3. (R)-Methylmalonyl-CoA <=> Succinyl-CoA (R00833, EC 5.4.99.2). Catalysed by methylmalonyl-CoA mutase: BZG35_04770.

Cysteine biosynthesis, serine => cysteine (module M00021, complete in this genome)
1. L-Serine => O-Acetyl-L-serine. L-Serine + Acetyl-CoA <=> O-Acetyl-L-serine + CoA (R00586, EC 2.3.1.30). Catalysed by serine O-acetyltransferase: BZG35_12490.
2. O-Acetyl-L-serine + Hydrogen sulfide => L-Cysteine. O-Acetyl-L-serine + Hydrogen sulfide <=> L-Cysteine + Acetate (R00897, EC 2.5.1.47). Catalysed by cysteine synthase: BZG35_07210, BZG35_14160.

CAM (Crassulacean acid metabolism), light (module M00169, complete in this genome)
1. (S)-Malate <=> Pyruvate + CO2. (S)-Malate + NADP+ <=> Pyruvate + CO2 + NADPH + H+ (R00216, EC 1.1.1.40). Catalysed by malate dehydrogenase (oxaloacetate-decarboxylating)(NADP+): BZG35_02525.
2. Pyruvate => Phosphoenolpyruvate. ATP + Pyruvate + Orthophosphate <=> AMP + Phosphoenolpyruvate + Diphosphate (R00206, EC 2.7.9.1). Catalysed by pyruvate, orthophosphate dikinase: BZG35_06205.

Reductive pentose phosphate cycle (Calvin cycle) (module M00165, partly present)
1. CO2 + D-Ribulose 1,5-bisphosphate => 3-Phospho-D-glycerate. Reaction R00024. No gene is listed for this step.
2. 3-Phospho-D-glycerate <=> 3-Phospho-D-glyceroyl phosphate. Reaction R01512 (BZG35_13930), as in step 3 of module M00002.
3. 3-Phospho-D-glyceroyl phosphate <=> D-Glyceraldehyde 3-phosphate. Reaction R01061 (BZG35_13920), as in step 2 of module M00002.
4. D-Glyceraldehyde 3-phosphate <=> Glycerone phosphate. Reaction R01015 (BZG35_10465), as in step 1 of module M00002.
5. D-Glyceraldehyde 3-phosphate + Glycerone phosphate <=> D-Fructose 1,6-bisphosphate. D-Fructose 1,6-bisphosphate <=> Glycerone phosphate + D-Glyceraldehyde 3-phosphate (R01068, EC 4.1.2.13). Catalysed by fructose-bisphosphate aldolase, class II: BZG35_13945.
6. D-Fructose 1,6-bisphosphate => D-Fructose 6-phosphate. D-Fructose 1,6-bisphosphate + H2O <=> D-Fructose 6-phosphate + Orthophosphate (R00762, EC 3.1.3.11). Catalysed by fructose-1,6-bisphosphatase I: BZG35_16295; fructose-1,6-bisphosphatase II / sedoheptulose-1,7-bisphosphatase: BZG35_10285.
7. D-Fructose 6-phosphate + D-Glyceraldehyde 3-phosphate <=> D-Erythrose 4-phosphate + D-Xylulose 5-phosphate. Reaction R01067 (BZG35_13910), as in step 1 of module M00007.
8. D-Erythrose 4-phosphate + Glycerone phosphate => Sedoheptulose 1,7-bisphosphate. Sedoheptulose 1,7-bisphosphate <=> Glycerone phosphate + D-Erythrose 4-phosphate (R01829, EC 4.1.2.13). Catalysed by fructose-bisphosphate aldolase, class II: BZG35_13945.
9. From the product of step 7: D-Erythrose 4-phosphate + D-Fructose 6-phosphate <=> Sedoheptulose 7-phosphate + D-Glyceraldehyde 3-phosphate. Reaction R08575 (BZG35_02465), as in step 2 of module M00007.
10. From the product of step 8: Sedoheptulose 1,7-bisphosphate => Sedoheptulose 7-phosphate. Sedoheptulose 1,7-bisphosphate + H2O <=> Sedoheptulose 7-phosphate + Orthophosphate (R01845, EC 3.1.3.11, 3.1.3.37). Catalysed by fructose-1,6-bisphosphatase II / sedoheptulose-1,7-bisphosphatase: BZG35_10285.
11. Sedoheptulose 7-phosphate + D-Glyceraldehyde 3-phosphate <=> D-Ribose 5-phosphate + D-Xylulose 5-phosphate. Reaction R01641 (BZG35_13910), as in step 3 of module M00007.
12. D-Ribose 5-phosphate <=> D-Ribulose 5-phosphate. Reaction R01056 (BZG35_12790), as in step 5 of module M00007.
13. From the product of step 11: D-Xylulose 5-phosphate <=> D-Ribulose 5-phosphate. Reaction R01529 (BZG35_00435), as in step 4 of module M00007.
14. D-Ribulose 5-phosphate => D-Ribulose 1,5-bisphosphate. Reaction R01523. No gene is listed for this step.

Pentose phosphate pathway (Pentose phosphate cycle) (module M00004, partly present)
1. beta-D-Glucose 6-phosphate => D-Glucono-1,5-lactone 6-phosphate. Reaction R02736 (BZG35_14735), as in step 1 of module M00008. Alternatively: beta-D-Glucose 6-phosphate + NAD+ <=> D-Glucono-1,5-lactone 6-phosphate + NADH + H+ (R10907, EC 1.1.1.363). Catalysed by glucose-6-phosphate 1-dehydrogenase: BZG35_14735.
2. D-Glucono-1,5-lactone 6-phosphate => 6-Phospho-D-gluconate. Reaction R02035 (BZG35_14740), as in step 2 of module M00008.
3. 6-Phospho-D-gluconate => D-Ribulose 5-phosphate. Reaction R01528 or R10221. No gene is listed for this step.
4. D-Ribulose 5-phosphate <=> D-Xylulose 5-phosphate. Reaction R01529 (BZG35_00435), as in step 4 of module M00007.
5. From the product of step 3: D-Ribulose 5-phosphate <=> D-Ribose 5-phosphate. Reaction R01056 (BZG35_12790), as in step 5 of module M00007.
6. D-Ribose 5-phosphate + D-Xylulose 5-phosphate <=> Sedoheptulose 7-phosphate + D-Glyceraldehyde 3-phosphate. Reaction R01641 (BZG35_13910), as in step 3 of module M00007.
7. Sedoheptulose 7-phosphate + D-Glyceraldehyde 3-phosphate <=> D-Erythrose 4-phosphate + D-Fructose 6-phosphate. Reaction R08575 (BZG35_02465), as in step 2 of module M00007.
8. D-Erythrose 4-phosphate + D-Xylulose 5-phosphate <=> D-Fructose 6-phosphate + D-Glyceraldehyde 3-phosphate. Reaction R01067 (BZG35_13910), as in step 1 of module M00007.
9. D-Fructose 6-phosphate <=> alpha-D-Glucose 6-phosphate. alpha-D-Glucose 6-phosphate <=> D-Fructose 6-phosphate (R13199, EC 5.3.1.9). Catalysed by glucose-6-phosphate isomerase: BZG35_01125.
10. alpha-D-Glucose 6-phosphate <=> beta-D-Glucose 6-phosphate (R02739, EC 5.3.1.9). Catalysed by glucose-6-phosphate isomerase: BZG35_01125.

Ethylmalonyl pathway (module M00373, partly present)
1. Acetyl-CoA <=> Acetoacetyl-CoA. 2 Acetyl-CoA <=> CoA + Acetoacetyl-CoA (R00238, EC 2.3.1.9). Catalysed by acetyl-CoA C-acetyltransferase: BZG35_03060, BZG35_12955, BZG35_16000, BZG35_16135.
2. Acetoacetyl-CoA <=> (R)-3-Hydroxybutanoyl-CoA. (R)-3-Hydroxybutanoyl-CoA + NADP+ <=> Acetoacetyl-CoA + NADPH + H+ (R01977, EC 1.1.1.36). Catalysed by acetoacetyl-CoA reductase: BZG35_04215.
3. (R)-3-Hydroxybutanoyl-CoA <=> Crotonoyl-CoA. (R)-3-Hydroxybutanoyl-CoA <=> Crotonoyl-CoA + H2O (R03027, EC 4.2.1.55). Catalysed by 3-hydroxybutyryl-CoA dehydratase: BZG35_08705.
4. Crotonoyl-CoA => (2S)-Ethylmalonyl-CoA. Reaction R09291. No gene is listed for this step.
5. (2S)-Ethylmalonyl-CoA <=> (2R)-Ethylmalonyl-CoA (R09979, EC 5.1.99.1). Catalysed by methylmalonyl-CoA/ethylmalonyl-CoA epimerase: BZG35_10020.
6. (2R)-Ethylmalonyl-CoA => (2S)-Methylsuccinyl-CoA. Reaction R09292. No gene is listed for this step.
7. (2S)-Methylsuccinyl-CoA => 2-Methylfumaryl-CoA. Reaction R09293. No gene is listed for this step.
8. 2-Methylfumaryl-CoA <=> L-erythro-3-Methylmalyl-CoA. Reaction R05076. No gene is listed for this step.
9. L-erythro-3-Methylmalyl-CoA <=> Propanoyl-CoA + Glyoxylate. Reaction R00934. No gene is listed for this step.
10. Glyoxylate <=> L-Malyl-CoA. Reaction R00473. No gene is listed for this step.
11. L-Malyl-CoA => (S)-Malate. Reaction R10612. No gene is listed for this step.
12. From the product of step 9: Propanoyl-CoA => (S)-Methylmalonyl-CoA. Reaction R01859 (BZG35_08175, BZG35_07045), as in step 1 of module M00741.
13. (S)-Methylmalonyl-CoA => (R)-Methylmalonyl-CoA. Reaction R02765 (BZG35_10020), as in step 2 of module M00741.
14. (R)-Methylmalonyl-CoA => Succinyl-CoA. Reaction R00833 (BZG35_04770), as in step 3 of module M00741.

Formaldehyde assimilation, serine pathway (module M00346, partly present)
1. Glycine => L-Serine. 5,10-Methylenetetrahydrofolate + Glycine + H2O <=> Tetrahydrofolate + L-Serine (R00945, EC 2.1.2.1). Catalysed by glycine hydroxymethyltransferase: glyA (BZG35_10430).
2. L-Serine => Hydroxypyruvate. Reaction R00588. No gene is listed for this step.
3. Hydroxypyruvate => D-Glycerate. Reaction R01388. No gene is listed for this step.
4. D-Glycerate => 2-Phospho-D-glycerate. D-Glycerate + ATP <=> 2-Phospho-D-glycerate + ADP (R08572, EC 2.7.1.165). Catalysed by glycerate 2-kinase: BZG35_13190.
5. 2-Phospho-D-glycerate <=> Phosphoenolpyruvate. Reaction R00658 (BZG35_11430), as in step 5 of module M00002.
6. Phosphoenolpyruvate => Oxaloacetate. Orthophosphate + Oxaloacetate <=> H2O + Phosphoenolpyruvate + CO2 (R00345, EC 4.1.1.31). Catalysed by phosphoenolpyruvate carboxylase: BZG35_02950.
7. Oxaloacetate <=> (S)-Malate. Reaction R00342 (BZG35_01805, BZG35_02225), as in step 10 of module M00009.
8. (S)-Malate => L-Malyl-CoA. Reaction R01256. No gene is listed for this step.
9. L-Malyl-CoA <=> Glyoxylate. Reaction R00473. No gene is listed for this step.
10. Glyoxylate => Glycine. Reaction R00588. No gene is listed for this step.

Serine biosynthesis, glycerate-3P => serine (module M00020, partly present)
1. 3-Phospho-D-glycerate => 3-Phosphonooxypyruvate. 3-Phospho-D-glycerate + NAD+ <=> 3-Phosphonooxypyruvate + NADH + H+ (R01513, EC 1.1.1.95). Catalysed by D-3-phosphoglycerate dehydrogenase / 2-oxoglutarate reductase: BZG35_12160, BZG35_13195.
2. 3-Phosphonooxypyruvate => O-Phospho-L-serine. O-Phospho-L-serine + 2-Oxoglutarate <=> 3-Phosphonooxypyruvate + L-Glutamate (R04173, EC 2.6.1.52). Catalysed by phosphoserine aminotransferase: BZG35_13970.
3. O-Phospho-L-serine => L-Serine. Reaction R00582. No gene is listed for this step.

Further reactions
- Acetyl-CoA => Malonyl-CoA. ATP + Acetyl-CoA + HCO3- <=> ADP + Orthophosphate + Malonyl-CoA (R00742, EC 6.4.1.2). Catalysed by acetyl-CoA carboxylase, biotin carboxylase subunit: BZG35_08850; acetyl-CoA carboxylase carboxyl transferase subunit alpha: BZG35_07465; acetyl-CoA carboxylase carboxyl transferase subunit beta: BZG35_15960; acetyl-CoA carboxylase biotin carboxyl carrier protein: BZG35_08855.
- 3-Hydroxypropionyl-CoA => Propenoyl-CoA. 3-Hydroxypropionyl-CoA <=> Propenoyl-CoA + H2O (R03045, EC 4.2.1.17). Catalysed by 3-hydroxyacyl-CoA dehydrogenase / enoyl-CoA hydratase / 3-hydroxybutyryl-CoA epimerase: BZG35_03065.
- Crotonoyl-CoA <=> (S)-3-Hydroxybutanoyl-CoA. (S)-3-Hydroxybutanoyl-CoA <=> Crotonoyl-CoA + H2O (R03026, EC 4.2.1.17). Catalysed by 3-hydroxyacyl-CoA dehydrogenase / enoyl-CoA hydratase / 3-hydroxybutyryl-CoA epimerase: BZG35_03065.
- (S)-3-Hydroxybutanoyl-CoA <=> Acetoacetyl-CoA. (S)-3-Hydroxybutanoyl-CoA + NAD+ <=> Acetoacetyl-CoA + NADH + H+ (R01975, EC 1.1.1.35). Catalysed by 3-hydroxyacyl-CoA dehydrogenase / enoyl-CoA hydratase / 3-hydroxybutyryl-CoA epimerase: BZG35_03065.
- alpha-D-Glucose => alpha-D-Glucose 6-phosphate. ATP + alpha-D-Glucose <=> ADP + alpha-D-Glucose 6-phosphate (R01786, EC 2.7.1.2). Catalysed by glucokinase: BZG35_14750.
- Hydrogen peroxide => Oxygen. 2 Hydrogen peroxide <=> Oxygen + 2 H2O (R00009, EC 1.11.1.6). Catalysed by catalase: BZG35_06200.
- Acetate => Acetyl-CoA. ATP + Acetate + CoA <=> AMP + Diphosphate + Acetyl-CoA (R00235, EC 6.2.1.1). Catalysed by acetyl-CoA synthetase: BZG35_16245.
- Formate + Tetrahydrofolate => 10-Formyltetrahydrofolate. Tetrahydrofolate + Formate + ATP <=> ADP + Orthophosphate + 10-Formyltetrahydrofolate (R00943, EC 6.3.4.3). Catalysed by formate--tetrahydrofolate ligase: BZG35_11690.
- 10-Formyltetrahydrofolate => 5,10-Methenyltetrahydrofolate. 5,10-Methenyltetrahydrofolate + H2O <=> 10-Formyltetrahydrofolate + H+ (R01655, EC 3.5.4.9). Catalysed by methylenetetrahydrofolate dehydrogenase (NADP+) / methenyltetrahydrofolate cyclohydrolase: BZG35_08055.
- 5,10-Methenyltetrahydrofolate => 5,10-Methylenetetrahydrofolate. 5,10-Methylenetetrahydrofolate + NADP+ <=> 5,10-Methenyltetrahydrofolate + NADPH (R01220, EC 1.5.1.5). Catalysed by methylenetetrahydrofolate dehydrogenase (NADP+) / methenyltetrahydrofolate cyclohydrolase: BZG35_08055.
- 5,10-Methylenetetrahydrofolate => 5-Methyltetrahydrofolate. 5-Methyltetrahydrofolate + NAD+ <=> 5,10-Methylenetetrahydrofolate + NADH + H+ (R07168, EC 1.5.1.54). Catalysed by methylenetetrahydrofolate reductase (NADH): BZG35_07870.
- 3-Oxopropanoate => Acetyl-CoA. 3-Oxopropanoate + CoA + NAD+ <=> Acetyl-CoA + CO2 + NADH + H+ (R00705, EC 1.2.1.18, 1.2.1.27). Catalysed by malonate-semialdehyde dehydrogenase (acetylating) / methylmalonate-semialdehyde dehydrogenase: BZG35_00165.
- 3-Oxopropanoate => Acetyl-CoA. 3-Oxopropanoate + CoA + NADP+ <=> Acetyl-CoA + CO2 + NADPH + H+ (R00706, EC 1.2.1.18). Catalysed by malonate-semialdehyde dehydrogenase (acetylating) / methylmalonate-semialdehyde dehydrogenase: BZG35_00165.
- 2-Dehydro-3-deoxy-D-gluconate => 2-Dehydro-3-deoxy-6-phospho-D-gluconate. ATP + 2-Dehydro-3-deoxy-D-gluconate <=> ADP + 2-Dehydro-3-deoxy-6-phospho-D-gluconate (R01541, EC 2.7.1.45). Catalysed by 2-dehydro-3-deoxygluconokinase: BZG35_04735.
- D-Ribose 5-phosphate <=> 5-Phospho-alpha-D-ribose 1-diphosphate. ATP + D-Ribose 5-phosphate <=> AMP + 5-Phospho-alpha-D-ribose 1-diphosphate (R01049, EC 2.7.6.1). Catalysed by ribose-phosphate pyrophosphokinase: BZG35_06570.
- Pyruvate => Acetyl-CoA. Pyruvate + CoA + NAD+ <=> Acetyl-CoA + CO2 + NADH + H+ (R00209, EC 1.2.1.104). Catalysed by pyruvate dehydrogenase E1 component subunit alpha: BZG35_09910; pyruvate dehydrogenase E1 component subunit beta: BZG35_09905; dihydrolipoyl dehydrogenase: BZG35_02435, BZG35_09885, BZG35_17475; pyruvate dehydrogenase E2 component (dihydrolipoyllysine-residue acetyltransferase): BZG35_09895.
- (S)-3-Hydroxybutanoyl-CoA <=> Acetoacetyl-CoA. (S)-3-Hydroxybutanoyl-CoA + NADP+ <=> Acetoacetyl-CoA + NADPH + H+ (R01976, EC 1.1.1.157). Catalysed by 3-hydroxybutyryl-CoA dehydrogenase: BZG35_00355.
- 2-Oxoglutarate => Succinyl-CoA. 2-Oxoglutarate + CoA + NAD+ <=> Succinyl-CoA + CO2 + NADH + H+ (R08549, EC 1.2.1.105). Catalysed by 2-oxoglutarate dehydrogenase E1 component: BZG35_02710; dihydrolipoyl dehydrogenase: BZG35_02435, BZG35_09885, BZG35_17475; 2-oxoglutarate dehydrogenase E2 component (dihydrolipoamide succinyltransferase): BZG35_02715.
- alpha-D-Glucose 6-phosphate <=> beta-D-Fructose 6-phosphate (R02740, EC 5.3.1.9). Catalysed by glucose-6-phosphate isomerase: BZG35_01125.
- L-Serine => Ammonia + Pyruvate. L-Serine <=> Pyruvate + Ammonia (R00220, EC 4.3.1.19). Catalysed by threonine dehydratase: BZG35_03700, BZG35_15075, BZG35_15155.
- Formaldehyde => Formate. S-Formylglutathione + H2O <=> Formate + Glutathione (R00527, EC 3.1.2.12). Catalysed by S-formylglutathione hydrolase: BZG35_04935.
- Formaldehyde => Formate. S-(Hydroxymethyl)glutathione + NAD+ <=> S-Formylglutathione + NADH + H+ (R06983, EC 1.1.1.284). Catalysed by S-(hydroxymethyl)glutathione dehydrogenase / alcohol dehydrogenase: BZG35_04925.
- D-Glucono-1,5-lactone => D-Gluconic acid. D-Glucono-1,5-lactone + H2O <=> D-Gluconic acid (R01519, EC 3.1.1.17). Catalysed by gluconolactonase: BZG35_09830.

Modules complete in this genome
- Cysteine biosynthesis, serine => cysteine (M00021)
- Citrate cycle, first carbon oxidation, oxaloacetate => 2-oxoglutarate (M00010)
- Citrate cycle, second carbon oxidation, 2-oxoglutarate => oxaloacetate (M00011)
- Glyoxylate cycle (M00012)
- Glycolysis, core module involving three-carbon compounds (M00002)
- PRPP biosynthesis, ribose-5P => PRPP (M00005)
- Pentose phosphate pathway, non-oxidative phase, fructose-6P => ribose-5P (M00007)
- Entner-Doudoroff pathway, glucose-6P => glyceraldehyde-3P + pyruvate (M00008)
- Citrate cycle (TCA cycle, Krebs cycle) (M00009)
- Propanoyl-CoA metabolism, propanoyl-CoA => succinyl-CoA (M00741)
- Glycine cleavage system (M00621)
- CAM (Crassulacean acid metabolism), dark (M00168)
- Pyruvate oxidation, pyruvate => acetyl-CoA (M00307)
- CAM (Crassulacean acid metabolism), light (M00169)
